Pathway: Fatty acid metabolism - Mesorhizobium sp. AaZ16
KEGG pathway meaa01212
Organism: Mesorhizobium sp. AaZ16 (Prokaryotes > Bacteria > Alphaproteobacteria > Mesorhizobium)
Derived from the reference map by orthology, which does not show that the pathway is active here.
Class: Pathway map

Fatty acid biosynthesis, elongation (module M00083, complete in this genome):
1) Acetyl-[acyl-carrier protein] + Malonyl-[acyl-carrier protein] => Acetoacetyl-[acp]. Acetyl-[acyl-carrier protein] + Malonyl-[acyl-carrier protein] <=> Acetoacetyl-[acp] + CO2 + Acyl-carrier protein (R04355, EC 2.3.1.179, 2.3.1.41). Catalysed by 3-oxoacyl-[acyl-carrier-protein] synthase I: fabB (ACG873_30830); 3-oxoacyl-[acyl-carrier-protein] synthase II: fabF (ACG873_06920), fabF (ACG873_12325), ACG873_14125, ACG873_14130.
2) Acetoacetyl-[acp] => (3R)-3-Hydroxybutanoyl-[acyl-carrier protein]. (3R)-3-Hydroxybutanoyl-[acyl-carrier protein] + NADP+ <=> Acetoacetyl-[acp] + NADPH + H+ (R04533, EC 1.1.1.100). Catalysed by 3-oxoacyl-[acyl-carrier protein] reductase: fabG (ACG873_02730), ACG873_03405, fabG (ACG873_06910), ACG873_09755, ACG873_10160, ACG873_12015, ACG873_13665, ACG873_18615, ACG873_30575.
3) (3R)-3-Hydroxybutanoyl-[acyl-carrier protein] => But-2-enoyl-[acyl-carrier protein]. (3R)-3-Hydroxybutanoyl-[acyl-carrier protein] <=> But-2-enoyl-[acyl-carrier protein] + H2O (R04428, EC 4.2.1.59). Catalysed by 3-hydroxyacyl-[acyl-carrier protein] dehydratase / trans-2-decenoyl-[acyl-carrier protein] isomerase: fabA (ACG873_30825); 3-hydroxyacyl-[acyl-carrier-protein] dehydratase: fabZ (ACG873_11215).
4) But-2-enoyl-[acyl-carrier protein] => Butyryl-[acp]. Butyryl-[acp] + NAD+ <=> But-2-enoyl-[acyl-carrier protein] + NADH + H+ (R04429, EC 1.3.1.9). Catalysed by enoyl-[acyl-carrier protein] reductase I: fabI (ACG873_05170), fabI (ACG873_30835). Alternatively: Butyryl-[acp] + NADP+ <=> But-2-enoyl-[acyl-carrier protein] + NADPH + H+ (R04430, EC 1.3.1.10). Catalysed by enoyl-[acyl-carrier protein] reductase I: fabI.
5) Butyryl-[acp] + Malonyl-[acyl-carrier protein] => 3-Oxohexanoyl-[acp]. Butyryl-[acp] + Malonyl-[acyl-carrier protein] <=> 3-Oxohexanoyl-[acp] + CO2 + Acyl-carrier protein (R04952, EC 2.3.1.179, 2.3.1.41). Catalysed by 3-oxoacyl-[acyl-carrier-protein] synthase I: fabB; 3-oxoacyl-[acyl-carrier-protein] synthase II: fabF, ACG873_14125, ACG873_14130.
6) 3-Oxohexanoyl-[acp] => (3R)-3-Hydroxyhexanoyl-[acyl-carrier protein]. (3R)-3-Hydroxyhexanoyl-[acyl-carrier protein] + NADP+ <=> 3-Oxohexanoyl-[acp] + NADPH + H+ (R04953, EC 1.1.1.100). Catalysed by 3-oxoacyl-[acyl-carrier protein] reductase: fabG, ACG873_03405, ACG873_09755, ACG873_10160, ACG873_12015, ACG873_13665, ACG873_18615, ACG873_30575.
7) (3R)-3-Hydroxyhexanoyl-[acyl-carrier protein] => trans-Hex-2-enoyl-[acp]. (3R)-3-Hydroxyhexanoyl-[acyl-carrier protein] <=> trans-Hex-2-enoyl-[acp] + H2O (R04954, EC 4.2.1.59). Catalysed by 3-hydroxyacyl-[acyl-carrier protein] dehydratase / trans-2-decenoyl-[acyl-carrier protein] isomerase: fabA; 3-hydroxyacyl-[acyl-carrier-protein] dehydratase: fabZ.
8) trans-Hex-2-enoyl-[acp] => Hexanoyl-[acp]. Hexanoyl-[acp] + NAD+ <=> trans-Hex-2-enoyl-[acp] + NADH + H+ (R04955, EC 1.3.1.9). Catalysed by enoyl-[acyl-carrier protein] reductase I: fabI. Alternatively: Hexanoyl-[acp] + NADP+ <=> trans-Hex-2-enoyl-[acp] + NADPH + H+ (R04956, EC 1.3.1.10). Catalysed by enoyl-[acyl-carrier protein] reductase I: fabI.
9) Hexanoyl-[acp] + Malonyl-[acyl-carrier protein] => 3-Oxooctanoyl-[acp]. Hexanoyl-[acp] + Malonyl-[acyl-carrier protein] <=> 3-Oxooctanoyl-[acp] + CO2 + Acyl-carrier protein (R04957, EC 2.3.1.179, 2.3.1.41). Catalysed by 3-oxoacyl-[acyl-carrier-protein] synthase I: fabB; 3-oxoacyl-[acyl-carrier-protein] synthase II: fabF, ACG873_14125, ACG873_14130.
10) 3-Oxooctanoyl-[acp] => (3R)-3-Hydroxyoctanoyl-[acyl-carrier protein]. (3R)-3-Hydroxyoctanoyl-[acyl-carrier protein] + NADP+ <=> 3-Oxooctanoyl-[acp] + NADPH + H+ (R04536, EC 1.1.1.100). Catalysed by 3-oxoacyl-[acyl-carrier protein] reductase: fabG, ACG873_03405, ACG873_09755, ACG873_10160, ACG873_12015, ACG873_13665, ACG873_18615, ACG873_30575.
11) (3R)-3-Hydroxyoctanoyl-[acyl-carrier protein] => trans-Oct-2-enoyl-[acp]. (3R)-3-Hydroxyoctanoyl-[acyl-carrier protein] <=> trans-Oct-2-enoyl-[acp] + H2O (R04537, EC 4.2.1.59). Catalysed by 3-hydroxyacyl-[acyl-carrier protein] dehydratase / trans-2-decenoyl-[acyl-carrier protein] isomerase: fabA; 3-hydroxyacyl-[acyl-carrier-protein] dehydratase: fabZ.
12) trans-Oct-2-enoyl-[acp] => Octanoyl-[acp]. Octanoyl-[acp] + NAD+ <=> trans-Oct-2-enoyl-[acp] + NADH + H+ (R04958, EC 1.3.1.9). Catalysed by enoyl-[acyl-carrier protein] reductase I: fabI. Alternatively: Octanoyl-[acp] + NADP+ <=> trans-Oct-2-enoyl-[acp] + NADPH + H+ (R04959, EC 1.3.1.10). Catalysed by enoyl-[acyl-carrier protein] reductase I: fabI.
13) Octanoyl-[acp] + Malonyl-[acyl-carrier protein] => 3-Oxodecanoyl-[acp]. Octanoyl-[acp] + Malonyl-[acyl-carrier protein] <=> 3-Oxodecanoyl-[acp] + CO2 + Acyl-carrier protein (R04960, EC 2.3.1.179, 2.3.1.41). Catalysed by 3-oxoacyl-[acyl-carrier-protein] synthase I: fabB; 3-oxoacyl-[acyl-carrier-protein] synthase II: fabF, ACG873_14125, ACG873_14130.
14) 3-Oxodecanoyl-[acp] => (3R)-3-Hydroxydecanoyl-[acyl-carrier protein]. (3R)-3-Hydroxydecanoyl-[acyl-carrier protein] + NADP+ <=> 3-Oxodecanoyl-[acp] + NADPH (R04534, EC 1.1.1.100). Catalysed by 3-oxoacyl-[acyl-carrier protein] reductase: fabG, ACG873_03405, ACG873_09755, ACG873_10160, ACG873_12015, ACG873_13665, ACG873_18615, ACG873_30575.
15) (3R)-3-Hydroxydecanoyl-[acyl-carrier protein] => trans-Dec-2-enoyl-[acp]. (3R)-3-Hydroxydecanoyl-[acyl-carrier protein] <=> trans-Dec-2-enoyl-[acp] + H2O (R04535, EC 4.2.1.59). Catalysed by 3-hydroxyacyl-[acyl-carrier protein] dehydratase / trans-2-decenoyl-[acyl-carrier protein] isomerase: fabA; 3-hydroxyacyl-[acyl-carrier-protein] dehydratase: fabZ.
16) trans-Dec-2-enoyl-[acp] => Decanoyl-[acp]. Decanoyl-[acp] + NAD+ <=> trans-Dec-2-enoyl-[acp] + NADH + H+ (R04961, EC 1.3.1.9). Catalysed by enoyl-[acyl-carrier protein] reductase I: fabI. Alternatively: Decanoyl-[acp] + NADP+ <=> trans-Dec-2-enoyl-[acp] + NADPH + H+ (R04962, EC 1.3.1.10). Catalysed by enoyl-[acyl-carrier protein] reductase I: fabI.
17) Decanoyl-[acp] + Malonyl-[acyl-carrier protein] => 3-Oxododecanoyl-[acp]. Decanoyl-[acp] + Malonyl-[acyl-carrier protein] <=> 3-Oxododecanoyl-[acp] + CO2 + Acyl-carrier protein (R04963, EC 2.3.1.179, 2.3.1.41). Catalysed by 3-oxoacyl-[acyl-carrier-protein] synthase I: fabB; 3-oxoacyl-[acyl-carrier-protein] synthase II: fabF, ACG873_14125, ACG873_14130.
18) 3-Oxododecanoyl-[acp] => (3R)-3-Hydroxydodecanoyl-[acyl-carrier protein]. (3R)-3-Hydroxydodecanoyl-[acyl-carrier protein] + NADP+ <=> 3-Oxododecanoyl-[acp] + NADPH + H+ (R04964, EC 1.1.1.100). Catalysed by 3-oxoacyl-[acyl-carrier protein] reductase: fabG, ACG873_03405, ACG873_09755, ACG873_10160, ACG873_12015, ACG873_13665, ACG873_18615, ACG873_30575.
19) (3R)-3-Hydroxydodecanoyl-[acyl-carrier protein] => trans-Dodec-2-enoyl-[acp]. (3R)-3-Hydroxydodecanoyl-[acyl-carrier protein] <=> trans-Dodec-2-enoyl-[acp] + H2O (R04965, EC 4.2.1.59). Catalysed by 3-hydroxyacyl-[acyl-carrier protein] dehydratase / trans-2-decenoyl-[acyl-carrier protein] isomerase: fabA; 3-hydroxyacyl-[acyl-carrier-protein] dehydratase: fabZ.
20) trans-Dodec-2-enoyl-[acp] => Dodecanoyl-[acyl-carrier protein]. Dodecanoyl-[acyl-carrier protein] + NAD+ <=> trans-Dodec-2-enoyl-[acp] + NADH + H+ (R04724, EC 1.3.1.9). Catalysed by enoyl-[acyl-carrier protein] reductase I: fabI. Alternatively: Dodecanoyl-[acyl-carrier protein] + NADP+ <=> trans-Dodec-2-enoyl-[acp] + NADPH + H+ (R04725, EC 1.3.1.10). Catalysed by enoyl-[acyl-carrier protein] reductase I: fabI.
21) Dodecanoyl-[acyl-carrier protein] + Malonyl-[acyl-carrier protein] => 3-Oxotetradecanoyl-[acp]. Dodecanoyl-[acyl-carrier protein] + Malonyl-[acyl-carrier protein] <=> 3-Oxotetradecanoyl-[acp] + CO2 + Acyl-carrier protein (R04726, EC 2.3.1.179, 2.3.1.41). Catalysed by 3-oxoacyl-[acyl-carrier-protein] synthase I: fabB; 3-oxoacyl-[acyl-carrier-protein] synthase II: fabF, ACG873_14125, ACG873_14130.
22) 3-Oxotetradecanoyl-[acp] => (3R)-3-Hydroxytetradecanoyl-[acyl-carrier protein]. (3R)-3-Hydroxytetradecanoyl-[acyl-carrier protein] + NADP+ <=> 3-Oxotetradecanoyl-[acp] + NADPH + H+ (R04566, EC 1.1.1.100). Catalysed by 3-oxoacyl-[acyl-carrier protein] reductase: fabG, ACG873_03405, ACG873_09755, ACG873_10160, ACG873_12015, ACG873_13665, ACG873_18615, ACG873_30575.
23) (3R)-3-Hydroxytetradecanoyl-[acyl-carrier protein] => trans-Tetradec-2-enoyl-[acp]. (3R)-3-Hydroxytetradecanoyl-[acyl-carrier protein] <=> trans-Tetradec-2-enoyl-[acp] + H2O (R04568, EC 4.2.1.59). Catalysed by 3-hydroxyacyl-[acyl-carrier protein] dehydratase / trans-2-decenoyl-[acyl-carrier protein] isomerase: fabA; 3-hydroxyacyl-[acyl-carrier-protein] dehydratase: fabZ.
24) trans-Tetradec-2-enoyl-[acp] => Tetradecanoyl-[acp]. Tetradecanoyl-[acp] + NAD+ <=> trans-Tetradec-2-enoyl-[acp] + NADH + H+ (R04966, EC 1.3.1.9). Catalysed by enoyl-[acyl-carrier protein] reductase I: fabI. Alternatively: Tetradecanoyl-[acp] + NADP+ <=> trans-Tetradec-2-enoyl-[acp] + NADPH + H+ (R04967, EC 1.3.1.10). Catalysed by enoyl-[acyl-carrier protein] reductase I: fabI.
25) Tetradecanoyl-[acp] + Malonyl-[acyl-carrier protein] => 3-Oxohexadecanoyl-[acp]. Tetradecanoyl-[acp] + Malonyl-[acyl-carrier protein] <=> 3-Oxohexadecanoyl-[acp] + CO2 + Acyl-carrier protein (R04968, EC 2.3.1.179, 2.3.1.41). Catalysed by 3-oxoacyl-[acyl-carrier-protein] synthase I: fabB; 3-oxoacyl-[acyl-carrier-protein] synthase II: fabF, ACG873_14125, ACG873_14130.
26) 3-Oxohexadecanoyl-[acp] => (3R)-3-Hydroxypalmitoyl-[acyl-carrier protein]. (3R)-3-Hydroxypalmitoyl-[acyl-carrier protein] + NADP+ <=> 3-Oxohexadecanoyl-[acp] + NADPH + H+ (R04543, EC 1.1.1.100). Catalysed by 3-oxoacyl-[acyl-carrier protein] reductase: fabG, ACG873_03405, ACG873_09755, ACG873_10160, ACG873_12015, ACG873_13665, ACG873_18615, ACG873_30575.
27) (3R)-3-Hydroxypalmitoyl-[acyl-carrier protein] => trans-Hexadec-2-enoyl-[acp]. (3R)-3-Hydroxypalmitoyl-[acyl-carrier protein] <=> trans-Hexadec-2-enoyl-[acp] + H2O (R04544, EC 4.2.1.59). Catalysed by 3-hydroxyacyl-[acyl-carrier protein] dehydratase / trans-2-decenoyl-[acyl-carrier protein] isomerase: fabA; 3-hydroxyacyl-[acyl-carrier-protein] dehydratase: fabZ.
28) trans-Hexadec-2-enoyl-[acp] => Hexadecanoyl-[acp]. Hexadecanoyl-[acp] + NAD+ <=> trans-Hexadec-2-enoyl-[acp] + NADH + H+ (R04969, EC 1.3.1.9). Catalysed by enoyl-[acyl-carrier protein] reductase I: fabI. Alternatively: Hexadecanoyl-[acp] + NADP+ <=> trans-Hexadec-2-enoyl-[acp] + NADPH + H+ (R04970, EC 1.3.1.10). Catalysed by enoyl-[acyl-carrier protein] reductase I: fabI.

Fatty acid biosynthesis, initiation (module M00082, complete in this genome):
1) Acetyl-CoA => Malonyl-CoA. ATP + Acetyl-CoA + HCO3- <=> ADP + Orthophosphate + Malonyl-CoA (R00742, EC 6.4.1.2). Catalysed by acetyl-CoA carboxylase, biotin carboxylase subunit: accC (ACG873_12475); acetyl-CoA carboxylase carboxyl transferase subunit alpha: ACG873_28735; acetyl-CoA carboxylase carboxyl transferase subunit beta: accD (ACG873_26040); acetyl-CoA carboxylase biotin carboxyl carrier protein: accB (ACG873_12470).
2) Malonyl-CoA => Malonyl-[acyl-carrier protein]. Malonyl-CoA + Acyl-carrier protein <=> CoA + Malonyl-[acyl-carrier protein] (R01626, EC 2.3.1.39). Catalysed by [acyl-carrier-protein] S-malonyltransferase: fabD (ACG873_06905).
3) From the substrate of step 1: Acetyl-CoA => Acetyl-[acyl-carrier protein]. Reaction R01624. No gene is listed for this step.
4) Acetyl-[acyl-carrier protein] + Malonyl-[acyl-carrier protein] => Acetoacetyl-[acp]. Reaction R04355 (fabB, fabF, ACG873_14125, ACG873_14130), as in step 1 of module M00083.
- Alternative to steps 3-4: Acetyl-CoA + Malonyl-[acyl-carrier protein] => Acetoacetyl-[acp]. Acetyl-CoA + Malonyl-[acyl-carrier protein] <=> Acetoacetyl-[acp] + CoA + CO2 (R10707, EC 2.3.1.180). Catalysed by 3-oxoacyl-[acyl-carrier-protein] synthase III: ACG873_02975, ACG873_08580.

beta-Oxidation (module M00087, partly present):
1) Palmitoyl-CoA => trans-Hexadec-2-enoyl-CoA. Palmitoyl-CoA + FAD <=> trans-Hexadec-2-enoyl-CoA + FADH2 (R01279, EC 1.3.8.7, 1.3.99.-). Catalysed by acyl-CoA dehydrogenase: ACG873_07855, ACG873_19490, ACG873_19945; acyl-CoA dehydrogenase: ACG873_16885.
2) trans-Hexadec-2-enoyl-CoA <=> (S)-3-Hydroxyhexadecanoyl-CoA. (S)-3-Hydroxyhexadecanoyl-CoA <=> trans-Hexadec-2-enoyl-CoA + H2O (R04738, EC 4.2.1.17). Catalysed by enoyl-CoA hydratase: ACG873_28120; 3-hydroxyacyl-CoA dehydrogenase / enoyl-CoA hydratase / 3-hydroxybutyryl-CoA epimerase: ACG873_16870, ACG873_29530.
3) (S)-3-Hydroxyhexadecanoyl-CoA <=> 3-Oxopalmitoyl-CoA. (S)-3-Hydroxyhexadecanoyl-CoA + NAD+ <=> 3-Oxopalmitoyl-CoA + NADH + H+ (R04737, EC 1.1.1.35). Catalysed by 3-hydroxyacyl-CoA dehydrogenase / enoyl-CoA hydratase / 3-hydroxybutyryl-CoA epimerase: ACG873_16870, ACG873_29530; 3-hydroxyacyl-CoA dehydrogenase: ACG873_07730.
4) 3-Oxopalmitoyl-CoA <=> Tetradecanoyl-CoA + Acetyl-CoA. Reaction R03991. No gene is listed for this step.
5) Tetradecanoyl-CoA => trans-Tetradec-2-enoyl-CoA. Tetradecanoyl-CoA + FAD <=> trans-Tetradec-2-enoyl-CoA + FADH2 (R03990, EC 1.3.8.7, 1.3.99.-). Catalysed by acyl-CoA dehydrogenase: ACG873_07855, ACG873_19490, ACG873_19945; acyl-CoA dehydrogenase: ACG873_16885.
6) trans-Tetradec-2-enoyl-CoA <=> (S)-3-Hydroxytetradecanoyl-CoA. (S)-3-Hydroxytetradecanoyl-CoA <=> trans-Tetradec-2-enoyl-CoA + H2O (R04740, EC 4.2.1.17). Catalysed by enoyl-CoA hydratase: ACG873_28120; 3-hydroxyacyl-CoA dehydrogenase / enoyl-CoA hydratase / 3-hydroxybutyryl-CoA epimerase: ACG873_16870, ACG873_29530.
7) (S)-3-Hydroxytetradecanoyl-CoA <=> 3-Oxotetradecanoyl-CoA. (S)-3-Hydroxytetradecanoyl-CoA + NAD+ <=> 3-Oxotetradecanoyl-CoA + NADH (R04739, EC 1.1.1.35). Catalysed by 3-hydroxyacyl-CoA dehydrogenase / enoyl-CoA hydratase / 3-hydroxybutyryl-CoA epimerase: ACG873_16870, ACG873_29530; 3-hydroxyacyl-CoA dehydrogenase: ACG873_07730.
8) 3-Oxotetradecanoyl-CoA <=> Lauroyl-CoA + Acetyl-CoA. Reaction R03858. No gene is listed for this step.
9) Lauroyl-CoA => 2-trans-Dodecenoyl-CoA. Lauroyl-CoA + FAD <=> 2-trans-Dodecenoyl-CoA + FADH2 (R03857, EC 1.3.8.7, 1.3.99.-). Catalysed by acyl-CoA dehydrogenase: ACG873_07855, ACG873_19490, ACG873_19945; acyl-CoA dehydrogenase: ACG873_16885.
10) 2-trans-Dodecenoyl-CoA <=> (S)-3-Hydroxydodecanoyl-CoA. (S)-3-Hydroxydodecanoyl-CoA <=> 2-trans-Dodecenoyl-CoA + H2O (R04170, EC 4.2.1.17). Catalysed by enoyl-CoA hydratase: ACG873_28120; 3-hydroxyacyl-CoA dehydrogenase / enoyl-CoA hydratase / 3-hydroxybutyryl-CoA epimerase: ACG873_16870, ACG873_29530.
11) (S)-3-Hydroxydodecanoyl-CoA <=> 3-Oxododecanoyl-CoA. (S)-3-Hydroxydodecanoyl-CoA + NAD+ <=> 3-Oxododecanoyl-CoA + NADH + H+ (R04741, EC 1.1.1.35). Catalysed by 3-hydroxyacyl-CoA dehydrogenase / enoyl-CoA hydratase / 3-hydroxybutyryl-CoA epimerase: ACG873_16870, ACG873_29530; 3-hydroxyacyl-CoA dehydrogenase: ACG873_07730.
12) 3-Oxododecanoyl-CoA <=> Decanoyl-CoA + Acetyl-CoA. Reaction R04742. No gene is listed for this step.
13) Decanoyl-CoA => trans-Dec-2-enoyl-CoA. Decanoyl-CoA + FAD <=> trans-Dec-2-enoyl-CoA + FADH2 (R04754, EC 1.3.8.7, 1.3.99.-). Catalysed by acyl-CoA dehydrogenase: ACG873_07855, ACG873_19490, ACG873_19945; acyl-CoA dehydrogenase: ACG873_16885.
14) trans-Dec-2-enoyl-CoA <=> (S)-Hydroxydecanoyl-CoA. (S)-Hydroxydecanoyl-CoA <=> trans-Dec-2-enoyl-CoA + H2O (R04744, EC 4.2.1.17). Catalysed by enoyl-CoA hydratase: ACG873_28120; 3-hydroxyacyl-CoA dehydrogenase / enoyl-CoA hydratase / 3-hydroxybutyryl-CoA epimerase: ACG873_16870, ACG873_29530.
15) (S)-Hydroxydecanoyl-CoA <=> 3-Oxodecanoyl-CoA. (S)-Hydroxydecanoyl-CoA + NAD+ <=> 3-Oxodecanoyl-CoA + NADH + H+ (R04743, EC 1.1.1.35). Catalysed by 3-hydroxyacyl-CoA dehydrogenase: ACG873_07730.
16) 3-Oxodecanoyl-CoA <=> Octanoyl-CoA + Acetyl-CoA. Reaction R03778. No gene is listed for this step.
17) Octanoyl-CoA => trans-Oct-2-enoyl-CoA. Octanoyl-CoA + FAD <=> trans-Oct-2-enoyl-CoA + FADH2 (R03777, EC 1.3.8.7, 1.3.99.-). Catalysed by acyl-CoA dehydrogenase: ACG873_07855, ACG873_19490, ACG873_19945; acyl-CoA dehydrogenase: ACG873_16885.
18) trans-Oct-2-enoyl-CoA <=> (S)-3-Hydroxyoctanoyl-CoA. (S)-3-Hydroxyoctanoyl-CoA <=> trans-Oct-2-enoyl-CoA + H2O (R04746, EC 4.2.1.17). Catalysed by enoyl-CoA hydratase: ACG873_28120; 3-hydroxyacyl-CoA dehydrogenase / enoyl-CoA hydratase / 3-hydroxybutyryl-CoA epimerase: ACG873_16870, ACG873_29530.
19) (S)-3-Hydroxyoctanoyl-CoA <=> 3-Oxooctanoyl-CoA. (S)-3-Hydroxyoctanoyl-CoA + NAD+ <=> 3-Oxooctanoyl-CoA + NADH + H+ (R04745, EC 1.1.1.35). Catalysed by 3-hydroxyacyl-CoA dehydrogenase / enoyl-CoA hydratase / 3-hydroxybutyryl-CoA epimerase: ACG873_16870, ACG873_29530; 3-hydroxyacyl-CoA dehydrogenase: ACG873_07730.
20) 3-Oxooctanoyl-CoA <=> Hexanoyl-CoA + Acetyl-CoA. Reaction R04747. No gene is listed for this step.
21) Hexanoyl-CoA => trans-Hex-2-enoyl-CoA. Hexanoyl-CoA + FAD <=> trans-Hex-2-enoyl-CoA + FADH2 (R04751, EC 1.3.8.7, 1.3.99.-). Catalysed by acyl-CoA dehydrogenase: ACG873_07855, ACG873_19490, ACG873_19945; acyl-CoA dehydrogenase: ACG873_16885.
22) trans-Hex-2-enoyl-CoA <=> (S)-Hydroxyhexanoyl-CoA. (S)-Hydroxyhexanoyl-CoA <=> trans-Hex-2-enoyl-CoA + H2O (R04749, EC 4.2.1.17). Catalysed by enoyl-CoA hydratase: ACG873_28120; 3-hydroxyacyl-CoA dehydrogenase / enoyl-CoA hydratase / 3-hydroxybutyryl-CoA epimerase: ACG873_16870, ACG873_29530.
23) (S)-Hydroxyhexanoyl-CoA <=> 3-Oxohexanoyl-CoA. (S)-Hydroxyhexanoyl-CoA + NAD+ <=> 3-Oxohexanoyl-CoA + NADH + H+ (R04748, EC 1.1.1.35). Catalysed by 3-hydroxyacyl-CoA dehydrogenase / enoyl-CoA hydratase / 3-hydroxybutyryl-CoA epimerase: ACG873_16870, ACG873_29530; 3-hydroxyacyl-CoA dehydrogenase: ACG873_07730.
24) 3-Oxohexanoyl-CoA <=> Butanoyl-CoA + Acetyl-CoA. Acetyl-CoA + Butanoyl-CoA <=> CoA + 3-Oxohexanoyl-CoA (R01177, EC 2.3.1.9). Catalysed by acetyl-CoA C-acetyltransferase: ACG873_05685, ACG873_07950, ACG873_22170, ACG873_29525.
25) Butanoyl-CoA <=> Crotonoyl-CoA. Butanoyl-CoA + FAD <=> FADH2 + Crotonoyl-CoA (R01175, EC 1.3.8.7, 1.3.99.-). Catalysed by acyl-CoA dehydrogenase: ACG873_07855, ACG873_19490, ACG873_19945; acyl-CoA dehydrogenase: ACG873_16885.
26) Crotonoyl-CoA <=> (S)-3-Hydroxybutanoyl-CoA. (S)-3-Hydroxybutanoyl-CoA <=> Crotonoyl-CoA + H2O (R03026, EC 4.2.1.17). Catalysed by enoyl-CoA hydratase: ACG873_28120; 3-hydroxyacyl-CoA dehydrogenase / enoyl-CoA hydratase / 3-hydroxybutyryl-CoA epimerase: ACG873_16870, ACG873_29530.
27) (S)-3-Hydroxybutanoyl-CoA <=> Acetoacetyl-CoA. (S)-3-Hydroxybutanoyl-CoA + NAD+ <=> Acetoacetyl-CoA + NADH + H+ (R01975, EC 1.1.1.35). Catalysed by 3-hydroxyacyl-CoA dehydrogenase / enoyl-CoA hydratase / 3-hydroxybutyryl-CoA epimerase: ACG873_16870, ACG873_29530; 3-hydroxyacyl-CoA dehydrogenase: ACG873_07730.
28) Acetoacetyl-CoA <=> Acetyl-CoA. 2 Acetyl-CoA <=> CoA + Acetoacetyl-CoA (R00238, EC 2.3.1.9). Catalysed by acetyl-CoA C-acetyltransferase: ACG873_05685, ACG873_07950, ACG873_22170, ACG873_29525.

Further reactions:
- Hexadecanoic acid => Palmitoyl-CoA. ATP + Hexadecanoic acid + CoA <=> AMP + Palmitoyl-CoA + Diphosphate (R01280, EC 6.2.1.3). Catalysed by long-chain-fatty-acid---CoA ligase: ACG873_03380, ACG873_19675, ACG873_29410.
- Hexadecanoyl-[acp] => 3-Oxostearoyl-[acp]. Hexadecanoyl-[acp] + Malonyl-[acyl-carrier protein] <=> 3-Oxostearoyl-[acp] + Acyl-carrier protein + CO2 (R07762, EC 2.3.1.179, 2.3.1.41). Catalysed by 3-oxoacyl-[acyl-carrier-protein] synthase I: fabB; 3-oxoacyl-[acyl-carrier-protein] synthase II: fabF, ACG873_14125, ACG873_14130.
- 3-Oxostearoyl-[acp] => (3R)-3-Hydroxyoctadecanoyl-[acyl-carrier protein]. 3-Oxostearoyl-[acp] + NADPH + H+ <=> (3R)-3-Hydroxyoctadecanoyl-[acyl-carrier protein] + NADP+ (R07763, EC 1.1.1.100). Catalysed by 3-oxoacyl-[acyl-carrier protein] reductase: fabG, ACG873_03405, ACG873_09755, ACG873_10160, ACG873_12015, ACG873_13665, ACG873_18615, ACG873_30575.
- (3R)-3-Hydroxyoctadecanoyl-[acyl-carrier protein] => (2E)-Octadecenoyl-[acp]. (3R)-3-Hydroxyoctadecanoyl-[acyl-carrier protein] <=> (2E)-Octadecenoyl-[acp] + H2O (R07764, EC 2.3.1.-, 4.2.1.-). Catalysed by 3-hydroxyacyl-[acyl-carrier-protein] dehydratase: fabZ.
- (2E)-Octadecenoyl-[acp] => Octadecanoyl-[acyl-carrier protein]. (2E)-Octadecenoyl-[acp] + NADH + H+ <=> Octadecanoyl-[acyl-carrier protein] + NAD+ (R07765, EC 1.3.1.9). Catalysed by enoyl-[acyl-carrier protein] reductase I: fabI.

Modules complete in this genome:
- beta-Oxidation, acyl-CoA synthesis (M00086)
- Fatty acid biosynthesis, initiation (M00082)
- Fatty acid biosynthesis, elongation (M00083)
